Phenylalanine, tyrosine and tryptophan biosynthesis in Ruminococcus sp. A254.MGS-254 & CAG:254 (metagenomic species pangenome msp_0178)
Subsystem of Gut microbiome atlas model msp_0178, a genome-scale metabolic model of Ruminococcus sp. A254.MGS-254 & CAG:254 (metagenomic species pangenome msp_0178). It holds 19 reactions.
The model file names no subsystems; reactions are grouped by the subsystem or pathway that their identifiers have in BiGG, VMH, KEGG or MetaCyc, so a group may be only a fragment of its pathway.

reaction | equation | compartment | EC | gene rule | PMID
rxn00474: L-Serine hydro-lyase (adding indoleglycerol-phosphate) | L-Serine + indol -> H2O + L-Tryptophan | cytosol | 4.2.1.20 | - | -
rxn00490: L-Arogenate hydro-lyase (decarboxylating) | H+ + Pretyrosine -> H2O + CO2 + L-Phenylalanine | cytosol | 4.2.1.51, 4.2.1.91 | - | -
rxn00526: L-arogenate:NAD+ oxidoreductase | NADP + Pretyrosine -> NADPH + CO2 + L-Tyrosine | cytosol | 1.3.1.43, 1.3.1.78, 1.3.1.79 | - | -
rxn01332: Phosphoenolpyruvate:D-erythrose-4-phosphate | H2O + Phosphoenolpyruvate + D-Erythrose4-phosphate -> Phosphate + H+ + DAHP | cytosol | 2.5.1.54, 4.1.2.15 | - | -
rxn02212: 2-Dehydro-3-deoxy-D-arabino-heptonate 7-phosphate phosphate-lyase | DAHP -> Phosphate + H+ + 5-Dehydroquinate | cytosol | 4.2.3.4, 4.6.1.3 | - | -
rxn02213: 3-Dehydroquinate hydro-lyase | 5-Dehydroquinate -> H2O + 3-Dehydroshikimate | cytosol | 4.2.1.10 | - | -
rxn01740: Shikimate:NADP+ 5-oxidoreductase | NADP + Shikimate <-> NADPH + H+ + 3-Dehydroshikimate | cytosol | 1.1.1.25, 1.1.1.282 | - | -
rxn01682: (1S,2R)-1-C-(indol-3-yl)glycerol 3-phosphate | Glyceraldehyde3-phosphate + indol -> Indoleglycerol phosphate | cytosol | 4.1.2.8, 4.2.1.20 | - | -
rxn01739: ATP:shikimate 3-phosphotransferase | ATP + Shikimate -> ADP + 3-phosphoshikimate | cytosol | 2.7.1.71 | - | -
rxn02476: Phosphoenolpyruvate:3-phosphoshikimate | Phosphoenolpyruvate + 3-phosphoshikimate <-> Phosphate + H+ + 5-O--1-Carboxyvinyl-3-phosphoshikimate | cytosol | 2.5.1.19 | - | -
rxn01255: 5-O-(1-Carboxyvinyl)-3-phosphoshikimate phosphate-lyase | 5-O--1-Carboxyvinyl-3-phosphoshikimate -> Phosphate + H+ + Chorismate | cytosol | 4.2.3.5 | - | -
rxn00726: Chorismate pyruvate-lyase (amino-accepting) | NH3 + Chorismate -> H2O + Pyruvate + H+ + Anthranilate | cytosol | 4.1.3.27 | - | -
rxn00791: N-(5-Phospho-D-ribosyl)anthranilate:pyrophosphate | Anthranilate + PRPP -> PPi + N-5-phosphoribosyl-anthranilate | cytosol | 2.4.2.18 | - | -
rxn02508: N-(5-Phospho-beta-D-ribosyl)anthranilate ketol-isomerase | N-5-phosphoribosyl-anthranilate <-> 1-(2-carboxyphenylamino)-1-deoxyribulose 5-phosphate | cytosol | 5.3.1.24 | - | -
rxn02507: 1-(2-Carboxyphenylamino)-1-deoxy-D-ribulose-5-phosphate | H+ + 1-(2-carboxyphenylamino)-1-deoxyribulose 5-phosphate -> H2O + CO2 + Indoleglycerol phosphate | cytosol | 4.1.1.48 | - | -
rxn00727: Chorismate pyruvate-lyase (amino-accepting) | L-Glutamine + Chorismate -> Pyruvate + L-Glutamate + H+ + Anthranilate | cytosol | 4.1.3.27 | - | -
rxn01256: Chorismate pyruvatemutase | Chorismate -> Prephenate | cytosol | 5.4.99.5 | - | -
rxn01000: Prephenate hydro-lyase (decarboxylating) | H+ + Prephenate -> H2O + CO2 + Phenylpyruvate | cytosol | 4.2.1.51, 4.2.1.91 | - | -
rxn01268: Prephenate:NAD+ oxidoreductase(decarboxylating) | NAD + Prephenate -> NADH + CO2 + p-hydroxyphenylpyruvate | cytosol | 1.3.1.12, 1.3.1.43, 1.3.1.52 | - | -